Transport, extracellular in an organism or community that the file does not name
Subsystem of SRR9219977.asm1 (Gibbons-Lab/2021_microbiome_course_data), a genome-scale metabolic model of an organism or community that the file does not name. It holds 47 reactions and 30 genes.
The model file names no subsystems; reactions are grouped by the subsystem or pathway that their identifiers have in BiGG, VMH, KEGG or MetaCyc, so a group may be only a fragment of its pathway.

- (R)-Propane-1,2-diol [cytosol] ⇌ (R)-Propane-1,2-diol [extracellular space]. Assumed Passive Diffusion into Extracellular Space, no gene assigned.
- L Arabinitol [extracellular space] ⇌ L Arabinitol [cytosol]. L arabinitol transport via passive diffusion, no gene assigned.
- 4-Aminobutanoate [extracellular space] + H+ [extracellular space] → 4-Aminobutanoate [cytosol] + H+ [cytosol]. 4 aminobutyrate reversible transport in via proton symport, encoded by k141_324_89.
- Acetaldehyde [extracellular space] ⇌ Acetaldehyde [cytosol]. Acetaldehyde reversible transport, spontaneous (no gene).
- N-Acetyl-D-mannosamine [extracellular space] + Phosphoenolpyruvate [cytosol] → N-Acetyl-D-mannosamine 6-phosphate [cytosol] + Pyruvate [cytosol]. N-acetyl-D-mannosamine transport via PTS, encoded by k141_448_328.
- N-Acetylneuraminate [extracellular space] + H+ [extracellular space] → N-Acetylneuraminate [cytosol] + H+ [cytosol]. N-acetylneuraminate proton symport, encoded by k141_138_9.
- 2-Oxoglutarate [extracellular space] + H+ [extracellular space] → 2-Oxoglutarate [cytosol] + H+ [cytosol]. 2 oxoglutarate reversible transport via symport, encoded by k141_114_121 or k141_448_173.
- L-Alanine [extracellular space] + H+ [extracellular space] → L-Alanine [cytosol] + H+ [cytosol]. L alanine reversible transport via proton symport, encoded by k141_448_425.
- L-Alanine [extracellular space] + Sodium [extracellular space] → L-Alanine [cytosol] + Sodium [cytosol]. Alanine-Sodium symporter, encoded by k141_114_22 or k141_448_425.
- L-Arginine [extracellular space] + H+ [extracellular space] → L-Arginine [cytosol] + H+ [cytosol]. L arganine reversible transport via proton symport, encoded by k141_114_22 or k141_324_89.
- L-Arginine [extracellular space] ⇌ L-Arginine [cytosol]. ARGtiDF, encoded by k141_114_22 or k141_448_198.
- Benzoate [extracellular space] ⇌ Benzoate [cytosol]. Benzoate transport (diffusion), spontaneous (no gene).
- CO2 [extracellular space] ⇌ CO2 [cytosol]. CO2 transporter via diffusion, spontaneous (no gene).
- ATP [cytosol] + Deoxyribose [extracellular space] + H2O [cytosol] → ADP [cytosol] + Deoxyribose [cytosol] + H+ [cytosol] + Phosphate [cytosol]. Deoxyribose transport via ABC system, encoded by k141_114_138 and k141_114_139 and k141_114_141.
- Ethanolamine [extracellular space] ⇌ Ethanolamine [cytosol]. Ethanolamine transport via diffusion  extracellular, no gene assigned.
- Fe2+ [extracellular space] → Fe2+ [cytosol]. Iron  II  transport, encoded by k141_114_170 or k141_114_368.
- D-Fructose [extracellular space] + Phosphoenolpyruvate [cytosol] → D-Fructose 6-phosphate [cytosol] + Pyruvate [cytosol]. Fructose transport via PEP:Pyr PTS (f6p generating), encoded by k141_448_332 or k141_61_1 or k141_61_2 or (k141_61_1 and k141_61_2).
- Glycolaldehyde [extracellular space] ⇌ Glycolaldehyde [cytosol]. Glycoaldehydye reversible transport, no gene assigned.
- D-Glyceraldehyde [extracellular space] ⇌ D-Glyceraldehyde [cytosol]. Glyceraldehyde facilitated diffusion, encoded by k141_324_37.
- Glycolate [extracellular space] ⇌ Glycolate [cytosol]. Glycolate transport via diffusion, no gene assigned.
- Glycerol [cytosol] ⇌ Glycerol [extracellular space]. Glycerol transport via channel, encoded by k141_324_37.
- Glycine [extracellular space] + H+ [extracellular space] → Glycine [cytosol] + H+ [cytosol]. Glycine reversible transport via proton symport, encoded by k141_277_96 or k141_448_425.
- Guanine [extracellular space] + H+ [extracellular space] → Guanine [cytosol] + H+ [cytosol]. Guanine reversible transport via proton symport, encoded by k141_448_212.
- H2O [extracellular space] ⇌ H2O [cytosol]. H2O transport via diffusion, encoded by k141_324_37 (can also be spontaneous).
- H+ [extracellular space] + Hypoxanthine [extracellular space] → H+ [cytosol] + Hypoxanthine [cytosol]. Hypoxanthine reversible transport via proton symport, encoded by k141_448_212.
- H+ [extracellular space] + Potassium [extracellular space] → H+ [cytosol] + Potassium [cytosol]. Potassium reversible transport  via proton symport, encoded by k141_114_501 or k141_114_502.
- H+ [extracellular space] + L-Lysine [extracellular space] → H+ [cytosol] + L-Lysine [cytosol]. L lysine reversible transport via proton symport, encoded by k141_324_89.
- L-Lysine [extracellular space] ⇌ L-Lysine [cytosol]. LYStiDF, encoded by k141_114_22 or k141_324_89 or k141_448_198.
- ATP [cytosol] + H2O [cytosol] + Maltotetraose [extracellular space] → ADP [cytosol] + H+ [cytosol] + Maltotetraose [cytosol] + Phosphate [cytosol]. Maltotetraose transport via ABC system (EC 3.6.3), encoded by k141_351_28 and k141_351_29.
- H+ [extracellular space] + Maltose [extracellular space] → H+ [cytosol] + Maltose [cytosol]. Maltose transport in via proton symport, encoded by k141_138_9.
- H+ [extracellular space] + D-Mannose [extracellular space] → H+ [cytosol] + D-Mannose [cytosol]. D mannose transport in via proton symport, encoded by k141_138_9.
- Nicotinate [extracellular space] ⇌ Nicotinate [cytosol]. Nicotinic acid transport, no gene assigned.
- H+ [extracellular space] + Sodium [cytosol] → H+ [cytosol] + Sodium [extracellular space]. Sodium proton antiporter  HNA is 11, encoded by k141_114_147 or k141_277_98 or k141_318_12.
- Nicotinamide [extracellular space] ⇌ Nicotinamide [cytosol]. Nicotinamide acid uptake, no gene assigned.
- Ammonium [extracellular space] ⇌ Ammonium [cytosol]. Ammonia reversible transport, encoded by k141_448_396.
- Octadecenoate (n-C18:1) [extracellular space] ⇌ Octadecenoate (n-C18:1) [cytosol]. Octadecenoate  n C181  transport in via uniport, no gene assigned.
- Ornithine [extracellular space] ⇌ Ornithine [cytosol]. Ornithine transport via diffusion, encoded by k141_114_22 or k141_448_198.
- H+ [extracellular space] + Ornithine [extracellular space] → H+ [cytosol] + Ornithine [cytosol]. Orntithine reversible transport in via proton symport, encoded by k141_324_89.
- Protoheme [extracellular space] ⇌ Protoheme [cytosol]. Heme transport, no gene assigned.
- H+ [extracellular space] + L-Proline [extracellular space] → H+ [cytosol] + L-Proline [cytosol]. L proline reversible transport via proton symport, encoded by k141_114_121 or k141_277_41 or k141_277_96.
- Sodium [extracellular space] + L-Proline [extracellular space] → Sodium [cytosol] + L-Proline [cytosol]. Na+/Proline-L symporter, encoded by k141_277_41.
- H+ [extracellular space] + Pyruvate [extracellular space] → H+ [cytosol] + Pyruvate [cytosol]. Pyruvate transport in via proton symport, encoded by k141_253_46.
- H+ [extracellular space] + Spermidine [cytosol] → H+ [cytosol] + Spermidine [extracellular space]. Spermidine transport in via proton antiport, no gene assigned.
- H+ [extracellular space] + Sucrose [extracellular space] → H+ [cytosol] + Sucrose [cytosol]. Sucrose transport in via proton symport, encoded by k141_138_9.
- Uracil [extracellular space] ⇌ Uracil [cytosol]. Uracil transport via facilated diffusion, encoded by k141_114_180.
- Urea [extracellular space] ⇌ Urea [cytosol]. Urea transport via facilitate diffusion, encoded by k141_324_37.
- D-Xylose [extracellular space] ⇌ D-Xylose [cytosol]. D xylose reversible transport, encoded by k141_61_1.